gapfilled_cpd00010_c0 (C-CoMP-STC/GEM-mit1002): Vitamin B6 metabolism
Organism: an organism or community that the file does not name
8 reactions and 8 genes.
The model file names no subsystems; reactions are grouped by the subsystem or pathway that their identifiers have in BiGG, VMH, KEGG or MetaCyc, so a group may be only a fragment of its pathway.

reaction | equation | compartment | EC | gene rule | PMID
pyridoxine 5'-phosphate synthase | 1-deoxy-D-xylulose5-phosphate + 3-Amino-2-oxopropyl phosphate => 2 H2O + Phosphate + H+ + Pyridoxine phosphate | cytosol | 2.6.99.2 | 771 | -
Pyridoxine 5-phosphate:oxygen oxidoreductase (deaminating) | O2 + Pyridoxine phosphate => Pyridoxal phosphate + H2O2 | cytosol | 1.4.3.5 | 1672 or 2621 | -
D-erythrose 4-phosphate:NAD+ oxidoreductase | H2O + NAD + D-Erythrose4-phosphate => NADH + 2 H+ + 4-Phosphoerythronate | cytosol | 1.2.1.72 | 840 | -
4-phospho-D-erythronate:NAD+ 2-oxidoreductase | NAD + 4-Phosphoerythronate <=> NADH + H+ + 2-Oxo-3-hydroxy-4-phosphobutanoate | cytosol | 1.1.1.290 | 2447 | -
O-Phospho-4-hydroxy-L-threonine:2-oxoglutarate aminotransferase | 2-Oxoglutarate + 4-(Phosphonooxy)-threonine <=> L-Glutamate + 2-Oxo-3-hydroxy-4-phosphobutanoate | cytosol | 2.6.1.52 | 2107 | -
Pyridoxamine-5'-phosphate:oxygen oxidoreductase (deaminating) | H2O + O2 + Pyridoxamine phosphate => NH3 + Pyridoxal phosphate + H2O2 | cytosol | 1.4.3.5 | 1672 or 2621 | -
NAD-dependent threonine 4-phosphate dehydrogenase | NAD + 4-(Phosphonooxy)-threonine <=> NADH + H+ + 2-Amino-3-oxo-4-phosphonooxybutyrate | cytosol | 1.1.1.262 | 762 | -
O-Phospho-4-hydroxy-L-threonine phospho-lyase (adding water) | H2O + 4-(Phosphonooxy)-threonine => Phosphate + 4-Hydroxy-L-threonine | cytosol | 4.2.3.1 | 2980 | -